One subsystem of Lactobacillus plantarum strain GB-LP1 (Tjmoutinho/Lactobacillus), a genome-scale metabolic model of Lactiplantibacillus plantarum: 3 reactions and 5 genes.
The model file names no subsystems; reactions are grouped by the subsystem or pathway that their identifiers have in BiGG, VMH, KEGG or MetaCyc, so a group may be only a fragment of its pathway.

1. 4-hydroxy-5-phenyltetrahydro-1,3-oxazin-2-one:NAD+ oxidoreductase, EC 1.1.1.1
   NAD + 4-Hydroxy-5-phenyltetrahydro-1,3-oxazin-2-one ⇌ NADH + H+ + 5-Phenyl-1,3-oxazinane-2,4-dione  (cytosol)
   Genes: 1590_._551_._peg_._1356 or 1590_._551_._peg_._2362 or 1590_._551_._peg_._2530 or 1590_._551_._peg_._279 or 1590_._551_._peg_._2949

2. alcophosphamide:NAD+ oxidoreductase, EC 1.1.1.1
   NADH + H+ + Aldophosphamide ⇌ NAD + Alcophosphamide  (cytosol)
   Genes: 1590_._551_._peg_._1356 or 1590_._551_._peg_._2362 or 1590_._551_._peg_._2530 or 1590_._551_._peg_._279 or 1590_._551_._peg_._2949

3. 2-phenyl-1,3-propanediol monocarbamate:NAD+ oxidoreductase, EC 1.1.1.1
   NAD + 2-Phenyl-1,3-propanediol monocarbamate ⇌ NADH + H+ + 3-Carbamoyl-2-phenylpropionaldehyde  (cytosol)
   Genes: 1590_._551_._peg_._1356 or 1590_._551_._peg_._2362 or 1590_._551_._peg_._2530 or 1590_._551_._peg_._279 or 1590_._551_._peg_._2949

Subsystem: Drug metabolism - cytochrome P450